Pseudomonas_putida_KT2440_SEED_model (yw595/SEED): Peptidoglycan biosynthesis
Organism: Pseudomonas putida KT2440
3 reactions and 3 genes.
The model file names no subsystems; reactions are grouped by the subsystem or pathway that their identifiers have in BiGG, VMH, KEGG or MetaCyc, so a group may be only a fragment of its pathway.

reaction | equation | compartment | EC | gene rule | PMID
rxn03901_2: Undecaprenyl-diphosphate phosphohydrolase | H2O + Bactoprenyl diphosphate -> Phosphate + H+ + Undecaprenylphosphate | cytosol | 3.6.1.27 | peg.2836 | -
rxn03904_2: UDPMurAc(oyl-L-Ala-D-gamma-Glu-L-Lys-D-Ala-D-Ala):undecaprenyl- | Undecaprenylphosphate + UDP-N-acetylmuramoyl-L-alanyl-D-glutamyl-6-carboxy-L-lysyl-D-alanyl- D-alanine <-> UMP + Undecaprenyl-diphospho-N-acetylmuramoyl-L-alanyl-D-glutamyl-meso-2-6-diaminopimeloyl-D-alanyl-D-alanine | cytosol | 2.7.8.13 | peg.1323 | -
rxn03408_2: UDP-N-acetylglucosamine-N-acetylmuramyl-(pentapeptide)pyrophosphoryl-undecaprenol N-acetylglucosamine transferase | UDP-N-acetylglucosamine + Undecaprenyl-diphospho-N-acetylmuramoyl-L-alanyl-D-glutamyl-meso-2-6-diaminopimeloyl-D-alanyl-D-alanine <-> UDP + Undecaprenyl-diphospho-N-acetylmuramoyl--N-acetylglucosamine-L-ala-D-glu-meso-2-6-diaminopimeloyl-D-ala-D-ala | cytosol | 2.4.1.227 | peg.1326 | -